Lysine metabolism in Lactobacillus amylovorus GRL 1112
Subsystem of AGORA2 Lactobacillus amylovorus GRL 1112, a genome-scale metabolic model of Lactobacillus amylovorus GRL 1112, version 2.01. It holds 8 reactions and 9 genes.
Reactions are grouped by the subsystem they have in other AGORA2 strains.

reaction | equation | compartment | EC | gene rule | PMID
4HTHDS: 4-hydroxy-tetrahydrodipicolinate synthase | L-Aspartate 4-semialdehyde + Pyruvate ⇌ 4-hydroxy-tetrahydrodipicolinate + H2O + H+ | cytoplasm | - | 695560.3.523.peg or 695560.3.524.peg or 695560.3.893.peg | -
4HTHDR: 4-hydroxy-tetrahydrodipicolinate reductase | 4-hydroxy-tetrahydrodipicolinate + H+ + NADH ⇌ H2O + NAD+ + 2,3,4,5-Tetrahydrodipicolinate | cytoplasm | - | 695560.3.894.peg | -
26DAPLLATi: L,L-diaminopimelate aminotransferase (irreversible) | L-glutamate + H2O + H+ + 2,3,4,5-Tetrahydrodipicolinate → LL-2,6-Diaminoheptanedioate + 2-Oxoglutarate | cytoplasm | - | 695560.3.891.peg | -
DAPE: diaminopimelate epimerase | LL-2,6-Diaminoheptanedioate ⇌ meso-2,6-Diaminoheptanedioate | cytoplasm | 5.1.1.7 | g.3001.peg.1395 | -
ACEDIPIT: Acetyl-L,L-diaminopimelate aminotransferase | 2-Oxoglutarate + N6-Acetyl-LL-2,6-diaminoheptanedioate ⇌ N Acetyl L 2 amino 6 oxopimelate + L-glutamate | cytoplasm | 2.6.1.- | 695560.3.892.peg | -
DHDPRyr: Dihydrodipicolinate reductase (NADPH), reversible | 2,3-Dihydrodipicolinate + H+ + NADPH ⇌ NADP+ + 2,3,4,5-Tetrahydrodipicolinate | cytoplasm | 1.3.1.26 | - | -
ACCOALYS2: Lysine biosynthesis AAA pathway 2/AcetylCoA to Lysine | N2-Acetyl-L-aminoadipyl-delta-phosphate + NADPH → N2-Acetyl-L-aminoadipate semialdehyde + NADP+ + phosphate | cytoplasm | - | g.3001.peg.2047 | -
DAPDAi: N-acetyl-L,L-diaminopimelate deacetylase irreversible | H2O + N6-Acetyl-LL-2,6-diaminoheptanedioate → LL-2,6-Diaminoheptanedioate + Acetate | cytoplasm | - | 695560.3.888_17.peg | -